Phenylalanine metabolism in Firmicutes bacterium CAG:124 (metagenomic species pangenome msp_0205)
Subsystem of Gut microbiome atlas model msp_0205, a genome-scale metabolic model of Firmicutes bacterium CAG:124 (metagenomic species pangenome msp_0205). It holds 7 reactions.
The model file names no subsystems; reactions are grouped by the subsystem or pathway that their identifiers have in BiGG, VMH, KEGG or MetaCyc, so a group may be only a fragment of its pathway.

- 2-Oxoglutarate + L-Phenylalanine <=> L-Glutamate + Phenylpyruvate in the cytosol. L-Phenylalanine:2-oxoglutarate aminotransferase (EC 2.6.1.1, 2.6.1.1, 2.6.1.9, 2.6.1.5, 2.6.1.57, 2.6.1.58, 2.6.1.9), no gene assigned.
- CoA + 3-Oxoadipyl-CoA => Acetyl-CoA + Succinyl-CoA in the cytosol. Succinyl-CoA:acetyl-CoA C-acyltransferase (EC 2.3.1.16, 2.3.1.174), no gene assigned.
- NADH + H+ + (E)-Cinnamate => NAD + Phenylpropanoate in the cytosol. Phenylpropanoate:NAD+ delta2-oxidoreductase (EC 1.3.1.31), no gene assigned.
- NAD + CoA + Benzoylformate => NADH + CO2 + Benzoyl-CoA in the cytosol. Phenylglyoxylate:NAD+ oxidoreductase (EC 1.2.1.58), no gene assigned.
- H2O + H+ + 2-Phenylacetamide <=> NH3 + PACT in the cytosol. 2-phenylacetamide amidohydrolase (EC 3.5.1.4), no gene assigned.
- NADH + H+ + PACT => H2O + NAD + alpha-Tolualdehyde in the cytosol. Phenylacetaldehyde:NAD+ oxidoreductase (EC 1.2.1.39, 1.2.1.5), no gene assigned.
- ATP + CoA + PACT => PPi + AMP + Phenylacetyl-CoA in the cytosol. Phenylacetate:CoA ligase (EC 6.2.1.30), no gene assigned.